Pentose and glucuronate interconversions in Corynebacterium sp. HMSC05H05
Subsystem of 1581119.0 (lanl/friendlyNets), a genome-scale metabolic model of Corynebacterium sp. HMSC05H05. It holds 3 reactions and 4 genes.
The model file names no subsystems; reactions are grouped by the subsystem or pathway that their identifiers have in BiGG, VMH, KEGG or MetaCyc, so a group may be only a fragment of its pathway.

1. UTP:alpha-D-glucose-1-phosphate uridylyltransferase, EC 2.7.7.9
   UTP + Glucose-1-phosphate -> PPi + UDP-glucose  (cytosol)
   Genes: WP_070472848.1

2. UDP-glucose:NAD+ 6-oxidoreductase, EC 1.1.1.22
   UDP-glucose + H2O + 2 NAD <-> UDPglucuronate + 2 NADH + 3 H+  (cytosol)
   Genes: WP_070472031.1 or WP_070473502.1

3. L-Arabitol:NADP+ 1-oxidoreductase, EC 1.1.1.21
   L-Lyxitol + NADP <-> L-Arabinose + NADPH + H+  (cytosol)
   Genes: WP_070472975.1

Genes: WP_070472031.1, WP_070473502.1, WP_070472848.1, WP_070472975.1